Folate biosynthesis in Mycobacterium tuberculosis str. Beijing/NITR203
Subsystem of Path2Models BMID000000142540, a genome-scale metabolic model of Mycobacterium tuberculosis str. Beijing/NITR203. It holds 21 reactions and 17 genes.
The model assigns no subsystems; reactions are grouped by the KEGG pathway of their KEGG reaction, so a group may be only a fragment of its pathway. Arrows are two-way because the pipeline did not curate directions.

1. dihydrofolate:NAD+ oxidoreductase (MNXR14999_i), EC 1.5.1.3
   H(+) + NADH(2-) + folate ⇌ dihydrofolate(2-) + NAD(+)  (intracellular)
   Genes: J112_14800

2. 5,6,7,8-tetrahydrofolate:NAD+ oxidoreductase (MNXR14705_i), EC 1.5.1.3
   H(+) + NADH(2-) + dihydrofolate(2-) ⇌ (6S)-5,6,7,8-tetrahydrofolate + NAD(+)  (intracellular)
   Genes: J112_14800

3. 5,6,7,8-tetrahydrofolate:NAD+ oxidoreductase (MNXR14706_i), EC 1.5.1.3
   2 H(+) + 2 NADH(2-) + folate ⇌ (6S)-5,6,7,8-tetrahydrofolate + 2 NAD(+)  (intracellular)
   Genes: J112_14800

4. 5,6,7,8-tetrahydrofolate:NADP+ oxidoreductase (MNXR1561_i), EC 1.5.1.3
   H(+) + dihydrofolate(2-) + NADPH ⇌ NADP(+) + (6S)-5,6,7,8-tetrahydrofolate  (intracellular)
   Genes: J112_14800

5. dihydrofolate:NADP+ oxidoreductase (MNXR2269_i), EC 1.5.1.3
   H(+) + NADPH + folate ⇌ dihydrofolate(2-) + NADP(+)  (intracellular)
   Genes: J112_14800

6. 7,8-dihydropteroate:L-glutamate ligase (ADP-forming) (MNXR32670_i), EC 6.3.2.12, 6.3.2.17
   H(+) + dihydrofolate(2-) + ADP + phosphate ⇌ ATP + L-glutamate + 7,8-dihydropteroate  (intracellular)
   Genes: J112_13145

7. 2-amino-4-hydroxy-6-hydroxymethyl-7,8-dihydropteridine-diphosphate:4-aminobenzoate 2-amino-4-hydroxydihydropteridine-6-methenyltransferase (MNXR55231_i), EC 2.5.1.15
   2-Amino-4-hydroxy-6-hydroxymethyl-7,8-dihydropteridine diphosphate + 4-aminobenzoate ⇌ diphosphate(3-) + 7,8-dihydropteroate  (intracellular)
   Genes: J112_06510 or J112_19415

8. 2-amino-4-hydroxy-6-hydroxymethyl-7,8-dihydropteridine:4-aminobenzoate 2-amino-4-hydroxydihydropteridine-6-methenyltransferase (MNXR1587_i), EC 2.5.1.15
   H2O + 7,8-dihydropteroate ⇌ 4-aminobenzoate + 2-amino-6-(hydroxymethyl)-7,8-dihydropteridin-4-ol  (intracellular)
   Genes: J112_06510 or J112_19415

9. ATP:2-amino-4-hydroxy-6-hydroxymethyl-7,8-dihydropteridine 6'-pyrophosphotransferase (MNXR55638_i), EC 2.7.6.3
   H(+) + 2-Amino-4-hydroxy-6-hydroxymethyl-7,8-dihydropteridine diphosphate + AMP ⇌ ATP + 2-amino-6-(hydroxymethyl)-7,8-dihydropteridin-4-ol  (intracellular)
   Genes: J112_19405

10. 2-amino-4-hydroxy-6-(D-erythro-1,2,3-trihydroxypropyl)-7,8-dihydropteridine glycolaldehyde-lyase (MNXR1567_i), EC 4.1.2.25
   7,8-dihydroneopterin ⇌ glycolaldehyde + 2-amino-6-(hydroxymethyl)-7,8-dihydropteridin-4-ol  (intracellular)
   Genes: J112_19410

11. 4-amino-4-deoxychorismate pyruvate-lyase (MNXR467_i), EC 4.1.3.38
   H(+) + pyruvate + 4-aminobenzoate ⇌ 4-amino-4-deoxychorismate(1-)  (intracellular)
   Genes: J112_04360

12. chorismate:L-glutamine aminotransferase (MNXR30623_i), EC 2.6.1.85
   chorismate(2-) + L-glutamine zwitterion ⇌ 4-amino-4-deoxychorismate(1-) + L-glutamate  (intracellular)
   Genes: J112_05430

13. Tetrahydrofolyl-[Glu](n):L-glutamate gamma-ligase (ADP-forming) (MNXR36005_i), EC 6.3.2.17
   Tetrahydrofolyl-[Glu](n) + ATP + L-glutamate ⇌ Tetrahydrofolyl-[Glu](n) + ADP + phosphate  (intracellular)
   Genes: J112_13145

14. Tetrahydrofolate:L-glutamate gamma-ligase (ADP-forming) (MNXR55940_i), EC 6.3.2.17
   ATP + (6S)-5,6,7,8-tetrahydrofolate + L-glutamate ⇌ a tetrahydrofolate-glutamate + ADP + phosphate  (intracellular)
   Genes: J112_13145

15. GTP 8,9-lyase (cyclic pyranopterin monophosphate-forming) (MNXR61132_i), EC 4.1.99.18
   H2O + GTP ⇌ diphosphate(3-) + cyclic pyranopterin monophosphate hydrate  (intracellular)
   Genes: J112_04645 or J112_16665 or J112_16675 or J112_17860

16. R09395 (MNXR61133_i)
   cyclic pyranopterin monophosphate hydrate + 2 a sulfur acceptor ⇌ Molybdopterin  (intracellular)
   Genes: J112_04655 or J112_16680 or J112_16715 or J112_17855

17. 5,6,7,8-tetrahydrofolate:NADP+ oxidoreductase (MNXR14707_i), EC 1.5.1.3
   2 H(+) + 2 NADPH + folate ⇌ 2 NADP(+) + (6S)-5,6,7,8-tetrahydrofolate  (intracellular)
   Genes: J112_14800

18. 2-Amino-4-hydroxy-6-(erythro-1,2,3-trihydroxypropyl) dihydropteridine triphosphate hydrolase (MNXR59688_i), EC 3.5.4.16
   H(+) + H2O + 7,8-dihydroneopterin 3'-triphosphate(4-) ⇌ 2,5-Diamino-6-(5'-triphosphoryl-3',4'-trihydroxy-2'-oxopentyl)- amino-4-oxopyrimidine  (intracellular)
   Genes: J112_19420

19. 2,5-Diaminopyrimidine nucleoside triphosphate mutase (MNXR59765_i), EC 3.5.4.16
   H(+) + triaminopyrimidine triphosphate ⇌ 2,5-Diamino-6-(5'-triphosphoryl-3',4'-trihydroxy-2'-oxopentyl)- amino-4-oxopyrimidine  (intracellular)
   Genes: J112_19420

20. GTP 8,9-hydrolase (MNXR59148_i), EC 3.5.4.16
   H(+) + H2O + GTP ⇌ Formamidopyrimidine nucleoside triphosphate  (intracellular)
   Genes: J112_19420

21. formamidopyrimidine nucleoside triphosphate amidohydrolase (MNXR59764_i), EC 3.5.4.16
   H2O + Formamidopyrimidine nucleoside triphosphate ⇌ 2 H(+) + formate + triaminopyrimidine triphosphate  (intracellular)
   Genes: J112_19420

Genes: J112_14800, J112_05430, J112_04360, J112_13145, J112_06510, J112_19415, J112_19405, J112_19410, J112_19420, J112_04645, J112_16665, J112_16675, J112_17860, J112_04655, J112_16680, J112_16715, J112_17855